One subsystem of AGORA2 Enterococcus faecalis B2949, a genome-scale metabolic model of Enterococcus faecalis B2949, version 2.01: 109 reactions and 6 genes.

reaction | equation | compartment | EC | gene rule | PMID
2-methylpropionyl-ACPmalonyl-[acyl-carrier-protein] C-acyltransferase (decarboxylating) | 2-methylpropionyl-ACP,isobutyryl-ACP + H+ + Malonyl-[acyl-carrier protein] -> 4-methyl-3-oxo-pentanoyl-ACP + acyl carrier protein + CO2 | cytosol | 2.3.1.41 | (SOU_RS17290 or SOU_RS05365) and SOU_RS17315 | -
4-methyl-3-oxo-pentanoyl-ACPNADP+ oxidoreductase | 4-methyl-3-oxo-pentanoyl-ACP + H+ + NADPH <-> 4-methyl-3-hydroxy-pentanoyl-ACP + NADP+ | cytosol | 1.1.1.100 | SOU_RS17295 | -
3-methylbutanoyl-ACPmalonyl-[acyl-carrier-protein] C-acyltransferase (decarboxylating) | 3-methylbutanoyl-ACP,isovaleryl-ACP + H+ + Malonyl-[acyl-carrier protein] -> 5-methyl-3-oxo-hexanoyl-ACP + acyl carrier protein + CO2 | cytosol | 2.3.1.41 | (SOU_RS05365 or SOU_RS17290) and SOU_RS17315 | -
5-methyl-3-oxo-hexanoyl-ACPNADP+ oxidoreductase | 5-methyl-3-oxo-hexanoyl-ACP + H+ + NADPH <-> 5-methyl-3-hydroxy-hexanoyl-ACP + NADP+ | cytosol | 1.1.1.100 | SOU_RS17295 | -
5-methyl-3-hydroxy-hexanoyl-ACP hydro-lyase | 5-methyl-3-hydroxy-hexanoyl-ACP -> 5-methyl-trans-hex-2-enoyl-ACP + H2O | cytosol | 4.2.1.59 | - | -
5-methyl-trans-hex-2-enoyl-ACPNAD+ oxidoreductase (A-specific) | 5-methyl-trans-hex-2-enoyl-ACP + H+ + NADH -> 5-methyl-hexanoyl-ACP + NAD+ | cytosol | 1.3.1.9 | SOU_RS05360 | -
5-methyl-hexanoyl-ACPmalonyl-[acyl-carrier-protein] C-acyltransferase (decarboxylating) | 5-methyl-hexanoyl-ACP + H+ + Malonyl-[acyl-carrier protein] -> 7-methyl-3-oxo-octanoyl-ACP + acyl carrier protein + CO2 | cytosol | 2.3.1.41 | (SOU_RS05365 or SOU_RS17290) and SOU_RS17315 | -
7-methyl-3-oxo-octanoyl-ACPNADP+ oxidoreductase | 7-methyl-3-oxo-octanoyl-ACP + H+ + NADPH <-> 7-methyl-3-hydroxy-octanoyl-ACP + NADP+ | cytosol | 1.1.1.100 | SOU_RS17295 | -
7-methyl-3-hydroxy-octanoyl-ACP hydro-lyase | 7-methyl-3-hydroxy-octanoyl-ACP -> 7-methyl-trans-oct-2-enoyl-ACP + H2O | cytosol | 4.2.1.59 | - | -
7-methyl-trans-oct-2-enoyl-ACPNAD+ oxidoreductase (A-specific) | 7-methyl-trans-oct-2-enoyl-ACP + H+ + NADH -> 7-methyl-octanoyl-ACP + NAD+ | cytosol | 1.3.1.9 | SOU_RS05360 | -
7-methyl-octanoyl-ACPmalonyl-[acyl-carrier-protein] C-acyltransferase (decarboxylating) | 7-methyl-octanoyl-ACP + H+ + Malonyl-[acyl-carrier protein] -> 9-methyl-3-oxo-decanoyl-ACP + acyl carrier protein + CO2 | cytosol | 2.3.1.41 | (SOU_RS17290 or SOU_RS05365) and SOU_RS17315 | -
9-methyl-3-oxo-decanoyl-ACPNADP+ oxidoreductase | 9-methyl-3-oxo-decanoyl-ACP + H+ + NADPH <-> 9-methyl-3-hydroxy-decanoyl-ACP + NADP+ | cytosol | 1.1.1.100 | SOU_RS17295 | -
9-methyl-3-hydroxy-decanoyl-ACP hydro-lyase | 9-methyl-3-hydroxy-decanoyl-ACP -> 9-methyl-trans-dec-2-enoyl-ACP + H2O | cytosol | 4.2.1.59 | - | -
9-methyl-trans-dec-2-enoyl-ACPNAD+ oxidoreductase (A-specific) | 9-methyl-trans-dec-2-enoyl-ACP + H+ + NADH -> 9-methyl-decanoyl-ACP + NAD+ | cytosol | 1.3.1.9 | SOU_RS05360 | -
9-methyl-decanoyl-ACPmalonyl-[acyl-carrier-protein] C-acyltransferase (decarboxylating) | 9-methyl-decanoyl-ACP + H+ + Malonyl-[acyl-carrier protein] -> 11-methyl-3-oxo-dodecanoyl-ACP + acyl carrier protein + CO2 | cytosol | 2.3.1.41 | SOU_RS17315 and (SOU_RS05365 or SOU_RS17290) | -
11-methyl-3-oxo-dodecanoyl-ACPNADP+ oxidoreductase | 11-methyl-3-oxo-dodecanoyl-ACP + H+ + NADPH <-> 11-methyl-3-hydroxy-dodecanoyl-ACP + NADP+ | cytosol | 1.1.1.100 | SOU_RS17295 | -
11-methyl-3-hydroxy-dodecanoyl-ACP hydro-lyase | 11-methyl-3-hydroxy-dodecanoyl-ACP -> 11-methyl-trans-dodec-2-enoyl-ACP + H2O | cytosol | 4.2.1.59 | - | -
11-methyl-trans-dodec-2-enoyl-ACPNAD+ oxidoreductase (A-specific) | 11-methyl-trans-dodec-2-enoyl-ACP + H+ + NADH -> 11-methyl-dodecanoyl-ACP + NAD+ | cytosol | 1.3.1.9 | SOU_RS05360 | -
11-methyl-dodecanoyl-ACPmalonyl-[acyl-carrier-protein] C-acyltransferase (decarboxylating) | 11-methyl-dodecanoyl-ACP + H+ + Malonyl-[acyl-carrier protein] -> 13-methyl-3-oxo-tetra-decanoyl-ACP + acyl carrier protein + CO2 | cytosol | 2.3.1.41 | (SOU_RS05365 or SOU_RS17290) and SOU_RS17315 | -
13-methyl-3-oxo-tetra-decanoyl-ACPNADP+ oxidoreductase | 13-methyl-3-oxo-tetra-decanoyl-ACP + H+ + NADPH <-> 13-methyl-3-hydroxy-tetra-decanoyl-ACP + NADP+ | cytosol | 1.1.1.100 | SOU_RS17295 | -
13-methyl-3-hydroxy-tetra-decanoyl-ACP hydro-lyase | 13-methyl-3-hydroxy-tetra-decanoyl-ACP -> 13-methyl-trans-tetra-dec-2-enoyl-ACP + H2O | cytosol | 4.2.1.59 | - | -
13-methyl-trans-tetra-dec-2-enoyl-ACPNAD+ oxidoreductase (A-specific) | 13-methyl-trans-tetra-dec-2-enoyl-ACP + H+ + NADH -> 13-methyl-tetra-decanoyl-ACP + NAD+ | cytosol | 1.3.1.9 | SOU_RS05360 | -
13-methyl-tetra-decanoyl-ACPmalonyl-[acyl-carrier-protein] C-acyltransferase (decarboxylating) | 13-methyl-tetra-decanoyl-ACP + H+ + Malonyl-[acyl-carrier protein] -> 15-methyl-3-oxo-hexa-decanoyl-ACP + acyl carrier protein + CO2 | cytosol | 2.3.1.41 | (SOU_RS17290 or SOU_RS05365) and SOU_RS17315 | -
15-methyl-3-oxo-hexa-decanoyl-ACPNADP+ oxidoreductase | 15-methyl-3-oxo-hexa-decanoyl-ACP + H+ + NADPH <-> 15-methyl-3-hydroxy-hexa-decanoyl-ACP + NADP+ | cytosol | 1.1.1.100 | SOU_RS17295 | -
15-methyl-3-hydroxy-hexa-decanoyl-ACP hydro-lyase | 15-methyl-3-hydroxy-hexa-decanoyl-ACP -> 15-methyl-trans-hexa-dec-2-enoyl-ACP + H2O | cytosol | 4.2.1.59 | - | -
15-methyl-trans-hexa-dec-2-enoyl-ACPNAD+ oxidoreductase (A-specific) | 15-methyl-trans-hexa-dec-2-enoyl-ACP + H+ + NADH -> 15-methyl-hexa-decanoyl-ACP + NAD+ | cytosol | 1.3.1.9 | SOU_RS05360 | -
4-methyl-3-oxo-hexanoyl-ACPmalonyl-[acyl-carrier-protein] C-acyltransferase (decarboxylating) | 2-methylbutanoyl-ACP,2-methylbutyryl-ACP + H+ + Malonyl-[acyl-carrier protein] -> 4-methyl-3-oxo-hexanoyl-ACP + acyl carrier protein + CO2 | cytosol | 2.3.1.41 | SOU_RS17315 and (SOU_RS05365 or SOU_RS17290) | -
4-methyl-3-oxo-hexanoyl-ACPNADP+ oxidoreductase | 4-methyl-3-oxo-hexanoyl-ACP + H+ + NADPH <-> 4-methyl-3-hydroxy-hexanoyl-ACP + NADP+ | cytosol | 1.1.1.100 | SOU_RS17295 | -
4-methyl-3-hydroxy-hexanoyl-ACP hydro-lyase | 4-methyl-3-hydroxy-hexanoyl-ACP -> 4-methyl-trans-hex-2-enoyl-ACP + H2O | cytosol | 4.2.1.59 | - | -
4-methyl-trans-hex-2-enoyl-ACPNAD+ oxidoreductase (A-specific) | 4-methyl-trans-hex-2-enoyl-ACP + H+ + NADH -> 4-methyl-hexanoyl-ACP + NAD+ | cytosol | 1.3.1.9 | SOU_RS05360 | -
4-methyl-hexanoyl-ACPmalonyl-[acyl-carrier-protein] C-acyltransferase (decarboxylating) | 4-methyl-hexanoyl-ACP + H+ + Malonyl-[acyl-carrier protein] -> 6-methyl-3-oxo-octanoyl-ACP + acyl carrier protein + CO2 | cytosol | 2.3.1.41 | (SOU_RS17290 or SOU_RS05365) and SOU_RS17315 | -
6-methyl-3-oxo-octanoyl-ACPNADP+ oxidoreductase | 6-methyl-3-oxo-octanoyl-ACP + H+ + NADPH <-> 6-methyl-3-hydroxy-octanoyl-ACP + NADP+ | cytosol | 1.1.1.100 | SOU_RS17295 | -
6-methyl-3-hydroxy-octanoyl-ACP hydro-lyase | 6-methyl-3-hydroxy-octanoyl-ACP -> 6-methyl-trans-oct-2-enoyl-ACP + H2O | cytosol | 4.2.1.59 | - | -
6-methyl-trans-oct-2-enoyl-ACPNAD+ oxidoreductase (A-specific) | 6-methyl-trans-oct-2-enoyl-ACP + H+ + NADH -> 6-methyl-octanoyl-ACP + NAD+ | cytosol | 1.3.1.9 | SOU_RS05360 | -
6-methyl-octanoyl-ACPmalonyl-[acyl-carrier-protein] C-acyltransferase (decarboxylating) | 6-methyl-octanoyl-ACP + H+ + Malonyl-[acyl-carrier protein] -> 8-methyl-3-oxo-decanoyl-ACP + acyl carrier protein + CO2 | cytosol | 2.3.1.41 | SOU_RS17315 and (SOU_RS05365 or SOU_RS17290) | -
8-methyl-3-oxo-decanoyl-ACPNADP+ oxidoreductase | 8-methyl-3-oxo-decanoyl-ACP + H+ + NADPH <-> 8-methyl-3-hydroxy-decanoyl-ACP + NADP+ | cytosol | 1.1.1.100 | SOU_RS17295 | -
8-methyl-3-hydroxy-decanoyl-ACP hydro-lyase | 8-methyl-3-hydroxy-decanoyl-ACP -> 8-methyl-trans-dec-2-enoyl-ACP + H2O | cytosol | 4.2.1.59 | - | -
8-methyl-trans-dec-2-enoyl-ACPNAD+ oxidoreductase (A-specific) | 8-methyl-trans-dec-2-enoyl-ACP + H+ + NADH -> 8-methyl-decanoyl-ACP + NAD+ | cytosol | 1.3.1.9 | SOU_RS05360 | -
8-methyl-decanoyl-ACPmalonyl-[acyl-carrier-protein] C-acyltransferase (decarboxylating) | 8-methyl-decanoyl-ACP + H+ + Malonyl-[acyl-carrier protein] -> 10-methyl-3-oxo-dodecanoyl-ACP + acyl carrier protein + CO2 | cytosol | 2.3.1.41 | (SOU_RS05365 or SOU_RS17290) and SOU_RS17315 | -
10-methyl-3-oxo-dodecanoyl-ACPNADP+ oxidoreductase | 10-methyl-3-oxo-dodecanoyl-ACP + H+ + NADPH <-> 10-methyl-3-hydroxy-dodecanoyl-ACP + NADP+ | cytosol | 1.1.1.100 | SOU_RS17295 | -
10-methyl-3-hydroxy-dodecanoyl-ACP hydro-lyase | 10-methyl-3-hydroxy-dodecanoyl-ACP -> 10-methyl-trans-dodec-2-enoyl-ACP + H2O | cytosol | 4.2.1.59 | - | -
10-methyl-trans-dodec-2-enoyl-ACPNAD+ oxidoreductase (A-specific) | 10-methyl-trans-dodec-2-enoyl-ACP + H+ + NADH -> 10-methyl-dodecanoyl-ACP + NAD+ | cytosol | 1.3.1.9 | SOU_RS05360 | -
10-methyl-dodecanoyl-ACPmalonyl-[acyl-carrier-protein] C-acyltransferase (decarboxylating) | 10-methyl-dodecanoyl-ACP + H+ + Malonyl-[acyl-carrier protein] -> 12-methyl-3-oxo-tetra-decanoyl-ACP + acyl carrier protein + CO2 | cytosol | 2.3.1.41 | (SOU_RS17290 or SOU_RS05365) and SOU_RS17315 | -
12-methyl-3-oxo-tetra-decanoyl-ACPNADP+ oxidoreductase | 12-methyl-3-oxo-tetra-decanoyl-ACP + H+ + NADPH <-> 12-methyl-3-hydroxy-tetra-decanoyl-ACP + NADP+ | cytosol | 1.1.1.100 | SOU_RS17295 | -
12-methyl-3-hydroxy-tetra-decanoyl-ACP hydro-lyase | 12-methyl-3-hydroxy-tetra-decanoyl-ACP -> 12-methyl-trans-tetra-dec-2-enoyl-ACP + H2O | cytosol | 4.2.1.59 | - | -
12-methyl-trans-tetra-dec-2-enoyl-ACPNAD+ oxidoreductase (A-specific) | 12-methyl-trans-tetra-dec-2-enoyl-ACP + H+ + NADH -> 12-methyl-tetra-decanoyl-ACP + NAD+ | cytosol | 1.3.1.9 | SOU_RS05360 | -
12-methyl-tetra-decanoyl-ACPmalonyl-[acyl-carrier-protein] C-acyltransferase (decarboxylating) | 12-methyl-tetra-decanoyl-ACP + H+ + Malonyl-[acyl-carrier protein] -> 14-methyl-3-oxo-hexa-decanoyl-ACP + acyl carrier protein + CO2 | cytosol | 2.3.1.41 | SOU_RS17315 and (SOU_RS17290 or SOU_RS05365) | -
14-methyl-3-oxo-hexa-decanoyl-ACPNADP+ oxidoreductase | 14-methyl-3-oxo-hexa-decanoyl-ACP + H+ + NADPH <-> 14-methyl-3-hydroxy-hexa-decanoyl-ACP + NADP+ | cytosol | 1.1.1.100 | SOU_RS17295 | -
14-methyl-3-hydroxy-hexa-decanoyl-ACP hydro-lyase | 14-methyl-3-hydroxy-hexa-decanoyl-ACP -> 14-methyl-trans-hexa-dec-2-enoyl-ACP + H2O | cytosol | 4.2.1.59 | - | -
14-methyl-trans-hexa-dec-2-enoyl-ACPNAD+ oxidoreductase (A-specific) | 14-methyl-trans-hexa-dec-2-enoyl-ACP + H+ + NADH -> 14-methyl-hexa-decanoyl-ACP + NAD+ | cytosol | 1.3.1.9 | SOU_RS05360 | -
10-methyl-trans-undec-2-enoyl-ACPNAD+ oxidoreductase (A-specific) | 10-methyl-trans-undec-2-enoyl-ACP + H+ + NADH -> 10-methyl-undecanoyl-ACP + NAD+ | cytosol | 1.3.1.9 | SOU_RS05360 | -
10-methyl-undecanoyl-ACPmalonyl-[acyl-carrier-protein] C-acyltransferase (decarboxylating) | 10-methyl-undecanoyl-ACP + H+ + Malonyl-[acyl-carrier protein] -> 12-methyl-3-oxo-tridecanoyl-ACP + acyl carrier protein + CO2 | cytosol | 2.3.1.41 | SOU_RS17315 and (SOU_RS05365 or SOU_RS17290) | -
12-methyl-3-oxo-tridecanoyl-ACPNADP+ oxidoreductase | 12-methyl-3-oxo-tridecanoyl-ACP + H+ + NADPH <-> 12-methyl-3-hydroxy-tridecanoyl-ACP + NADP+ | cytosol | 1.1.1.100 | SOU_RS17295 | -
12-methyl-trans-tridec-2-enoyl-ACPNAD+ oxidoreductase (A-specific) | 12-methyl-trans-tridec-2-enoyl-ACP + H+ + NADH -> 12-methyl-tridecanoyl-ACP + NAD+ | cytosol | 1.3.1.9 | SOU_RS05360 | -
12-methyl-tridecanoyl-ACPmalonyl-[acyl-carrier-protein] C-acyltransferase (decarboxylating) | 12-methyl-tridecanoyl-ACP + H+ + Malonyl-[acyl-carrier protein] -> 14-methyl-3-oxo-pentadecanoyl-ACP + acyl carrier protein + CO2 | cytosol | 2.3.1.41 | (SOU_RS17290 or SOU_RS05365) and SOU_RS17315 | -
14-methyl-3-oxo-pentadecanoyl-ACPNADP+ oxidoreductase | 14-methyl-3-oxo-pentadecanoyl-ACP + H+ + NADPH <-> 14-methyl-3-hydroxy-pentadecanoyl-ACP + NADP+ | cytosol | 1.1.1.100 | SOU_RS17295 | -
14-methyl-trans-pentadec-2-enoyl-ACPNAD+ oxidoreductase (A-specific) | 14-methyl-trans-pentadec-2-enoyl-ACP + H+ + NADH -> 14-methyl-pentadecanoyl-ACP + NAD+ | cytosol | 1.3.1.9 | SOU_RS05360 | -
4-methyl-trans-pent-2-enoyl-ACPNAD+ oxidoreductase (A-specific) | 4-methyl-trans-pent-2-enoyl-ACP + H+ + NADH -> 4-methyl-pentanoyl-ACP + NAD+ | cytosol | 1.3.1.9 | SOU_RS05360 | -
4-methyl-pentanoyl-ACPmalonyl-[acyl-carrier-protein] C-acyltransferase (decarboxylating) | 4-methyl-pentanoyl-ACP + H+ + Malonyl-[acyl-carrier protein] -> 6-methyl-3-oxo-heptanoyl-ACP + acyl carrier protein + CO2 | cytosol | 2.3.1.41 | (SOU_RS17290 or SOU_RS05365) and SOU_RS17315 | -
6-methyl-3-oxo-heptanoyl-ACPNADP+ oxidoreductase | 6-methyl-3-oxo-heptanoyl-ACP + H+ + NADPH <-> 6-methyl-3-hydroxy-heptanoyl-ACP + NADP+ | cytosol | 1.1.1.100 | SOU_RS17295 | -
6-methyl-trans-hept-2-enoyl-ACPNAD+ oxidoreductase (A-specific) | 6-methyl-trans-hept-2-enoyl-ACP + H+ + NADH -> 6-methyl-heptanoyl-ACP + NAD+ | cytosol | 1.3.1.9 | SOU_RS05360 | -
6-methyl-heptanoyl-ACPmalonyl-[acyl-carrier-protein] C-acyltransferase (decarboxylating) | 6-methyl-heptanoyl-ACP + H+ + Malonyl-[acyl-carrier protein] -> 8-methyl-3-oxo-nonanoyl-ACP + acyl carrier protein + CO2 | cytosol | 2.3.1.41 | (SOU_RS17290 or SOU_RS05365) and SOU_RS17315 | -
8-methyl-3-oxo-nonanoyl-ACPNADP+ oxidoreductase | 8-methyl-3-oxo-nonanoyl-ACP + H+ + NADPH <-> 8-methyl-3-hydroxy-nonanoyl-ACP + NADP+ | cytosol | 1.1.1.100 | SOU_RS17295 | -
8-methyl-trans-non-2-enoyl-ACPNAD+ oxidoreductase (A-specific) | 8-methyl-trans-non-2-enoyl-ACP + H+ + NADH -> 8-methyl-nonanoyl-ACP + NAD+ | cytosol | 1.3.1.9 | SOU_RS05360 | -
8-methyl-nonanoyl-ACPmalonyl-[acyl-carrier-protein] C-acyltransferase (decarboxylating) | 8-methyl-nonanoyl-ACP + H+ + Malonyl-[acyl-carrier protein] -> 10-methyl-3-oxo-undecanoyl-ACP + acyl carrier protein + CO2 | cytosol | 2.3.1.41 | (SOU_RS05365 or SOU_RS17290) and SOU_RS17315 | -
10-methyl-3-oxo-undecanoyl-ACPNADP+ oxidoreductase | 10-methyl-3-oxo-undecanoyl-ACP + H+ + NADPH <-> 10-methyl-3-hydroxy-undecanoyl-ACP + NADP+ | cytosol | 1.1.1.100 | SOU_RS17295 | -
Fatty-Acid- Coenzyme A Ligase (Tetradecanoate) | ATP + CoA + tetradecanoate (n-C14:0) -> AMP + Diphosphate + Tetradecanoyl-CoA (n-C14:0CoA) | cytosol | 6.2.1.3 | SOU_RS06175 | -
C160 Fatty Acid Activation | ATP + CoA + Hexadecanoate (n-C16:0) -> AMP + Palmitoyl-CoA (n-C16:0CoA) + Diphosphate | cytosol | 6.2.1.3 | SOU_RS06175 | -
Fatty-Acid- Coenzyme A Ligase (Hexadecenoate) | ATP + CoA + Hexadecenoate (n-C16:1) <-> AMP + Hexadecenoyl-CoA (n-C16:1CoA) + Diphosphate | cytosol | - | SOU_RS06175 | -
C180 Fatty Acid Activation | ATP + CoA + octadecanoate (n-C18:0) -> AMP + Diphosphate + Stearoyl-CoA (n-C18:0CoA) | cytosol | 6.2.1.3 | SOU_RS06175 | -
C181 Fatty Acid Activation | ATP + CoA + octadecenoate (n-C18:1) -> AMP + Octadecenoyl-CoA (n-C18:1CoA) + Diphosphate | cytosol | 6.2.1.3 | SOU_RS06175 | -
fatty-acid--CoA ligase (ANTEISO15) | ATP + CoA + Fatty acid (Anteiso-C15:0) <-> fa4coa,Anteiso-C15:0 CoA Anteisopentadecanoyl-CoA + AMP + Diphosphate | cytosol | 6.2.1.3 | SOU_RS06175 | -
fatty-acid--CoA ligase (ANTEISO17) | ATP + CoA + Fatty acid (Anteiso-C17:0) <-> fa12coa,Anteiso-C17:0 CoA Anteisoheptadecanoyl-CoA + AMP + Diphosphate | cytosol | 6.2.1.3 | SOU_RS06175 | -
fatty-acid--CoA ligase (ISO14) | ATP + CoA + Fatty acid (Iso-C14:0) <-> AMP + fa1coa,Iso-C14:0 CoA Isotetradecanoyl-CoA + Diphosphate | cytosol | 6.2.1.3 | SOU_RS06175 | -
fatty-acid--CoA ligase (ISO15) | ATP + CoA + Fatty acid (Iso-C15:0) <-> AMP + fa3coa,Iso-C15:0 CoA Isopentadecanoyl-CoA + Diphosphate | cytosol | 6.2.1.3 | SOU_RS06175 | -
fatty-acid--CoA ligase (ISO16) | ATP + CoA + Fatty acid (iso-C16:0) <-> AMP + fa6coa,Iso-C16:0 CoA Isohexadecanoyl-CoA + Diphosphate | cytosol | 6.2.1.3 | SOU_RS06175 | -
fatty-acid--CoA ligase (ISO17) | ATP + CoA + Fatty acid (Iso-C17:0) <-> AMP + fa11coa, Iso-C17:0 CoA Isoheptadecanoyl-CoA + Diphosphate | cytosol | 6.2.1.3 | SOU_RS06175 | -
beta-ketoacyl-ACP synthase | Acetyl-ACP + H+ + Malonyl-[acyl-carrier protein] -> acyl carrier protein + Acetoacetyl-ACP + CO2 | cytosol | 2.3.1.41 | SOU_RS17315 and (SOU_RS05365 or SOU_RS17290) | -
3-oxoacyl-[acyl-carrier-protein] reductase (n-C4:0) | Acetoacetyl-ACP + H+ + NADPH <-> (3R)-3-Hydroxyacyl-[acyl-carrier protein] + NADP+ | cytosol | 1.1.1.100 | SOU_RS17295 | -
3-hydroxyacyl-[acyl-carrier-protein] dehydratase (n-C4:0) | (3R)-3-Hydroxyacyl-[acyl-carrier protein] -> But-2-enoyl-[acyl-carrier protein] + H2O | cytosol | 4.2.1.59 | - | -
enoyl-[acyl-carrier-protein] reductase (NADH) (n-C4:0) | But-2-enoyl-[acyl-carrier protein] + H+ + NADH -> Butyryl-ACP (n-C4:0ACP) + NAD+ | cytosol | 1.3.1.9 | SOU_RS05360 | -
3-oxoacyl-[acyl-carrier-protein] synthase (n-C6:0) | Butyryl-ACP (n-C4:0ACP) + H+ + Malonyl-[acyl-carrier protein] -> 3-Oxohexanoyl-[acyl-carrier protein] + acyl carrier protein + CO2 | cytosol | 2.3.1.41 | SOU_RS17315 and (SOU_RS17290 or SOU_RS05365) | -
3-oxoacyl-[acyl-carrier-protein] reductase (n-C6:0) | 3-Oxohexanoyl-[acyl-carrier protein] + H+ + NADPH <-> (R)-3-Hydroxyhexanoyl-[acyl-carrier protein] + NADP+ | cytosol | 1.1.1.100 | SOU_RS17295 | -
3-hydroxyacyl-[acyl-carrier-protein] dehydratase (n-C6:0) | (R)-3-Hydroxyhexanoyl-[acyl-carrier protein] -> H2O + trans-Hex-2-enoyl-[acyl-carrier protein] | cytosol | 4.2.1.59 | - | -
enoyl-[acyl-carrier-protein] reductase (NADH) (n-C6:0) | H+ + NADH + trans-Hex-2-enoyl-[acyl-carrier protein] -> Hexanoyl-ACP (n-C6:0ACP) + NAD+ | cytosol | 1.3.1.9 | SOU_RS05360 | -
3-oxoacyl-[acyl-carrier-protein] synthase (n-C8:0) | H+ + Hexanoyl-ACP (n-C6:0ACP) + Malonyl-[acyl-carrier protein] -> 3-Oxooctanoyl-[acyl-carrier protein] + acyl carrier protein + CO2 | cytosol | 2.3.1.41 | SOU_RS17315 and (SOU_RS17290 or SOU_RS05365) | -
3-oxoacyl-[acyl-carrier-protein] reductase (n-C8:0) | 3-Oxooctanoyl-[acyl-carrier protein] + H+ + NADPH <-> (R)-3-Hydroxyoctanoyl-[acyl-carrier protein] + NADP+ | cytosol | 1.1.1.100 | SOU_RS17295 | -
3-hydroxyacyl-[acyl-carrier-protein] dehydratase (n-C8:0) | (R)-3-Hydroxyoctanoyl-[acyl-carrier protein] -> H2O + trans-Oct-2-enoyl-[acyl-carrier protein] | cytosol | 4.2.1.59 | - | -
enoyl-[acyl-carrier-protein] reductase (NADH) (n-C8:0) | H+ + NADH + trans-Oct-2-enoyl-[acyl-carrier protein] -> NAD+ + Octanoyl-ACP (n-C8:0ACP) | cytosol | 1.3.1.9 | SOU_RS05360 | -
3-oxoacyl-[acyl-carrier-protein] synthase (n-C10:0) | H+ + Malonyl-[acyl-carrier protein] + Octanoyl-ACP (n-C8:0ACP) -> 3-Oxodecanoyl-[acyl-carrier protein] + acyl carrier protein + CO2 | cytosol | 2.3.1.41 | (SOU_RS17290 or SOU_RS05365) and SOU_RS17315 | -
3-oxoacyl-[acyl-carrier-protein] reductase (n-C10:0) | 3-Oxodecanoyl-[acyl-carrier protein] + H+ + NADPH <-> (R)-3-Hydroxydecanoyl-[acyl-carrier protein] + NADP+ | cytosol | 1.1.1.100 | SOU_RS17295 | -
3-hydroxyacyl-[acyl-carrier-protein] dehydratase (n-C10:0) | (R)-3-Hydroxydecanoyl-[acyl-carrier protein] -> H2O + trans-Dec-2-enoyl-[acyl-carrier protein] | cytosol | 4.2.1.59 | - | -
enoyl-[acyl-carrier-protein] reductase (NADH) (n-C10:0) | H+ + NADH + trans-Dec-2-enoyl-[acyl-carrier protein] -> Decanoyl-ACP (n-C10:0ACP) + NAD+ | cytosol | 1.3.1.9 | SOU_RS05360 | -
3-oxoacyl-[acyl-carrier-protein] synthase (n-C12:0) | Decanoyl-ACP (n-C10:0ACP) + H+ + Malonyl-[acyl-carrier protein] -> 3-Oxododecanoyl-[acyl-carrier protein] + acyl carrier protein + CO2 | cytosol | 2.3.1.41 | (SOU_RS05365 or SOU_RS17290) and SOU_RS17315 | -
3-oxoacyl-[acyl-carrier-protein] reductase (n-C12:0) | 3-Oxododecanoyl-[acyl-carrier protein] + H+ + NADPH <-> (R)-3-Hydroxydodecanoyl-[acyl-carrier protein] + NADP+ | cytosol | 1.1.1.100 | SOU_RS17295 | -
3-hydroxyacyl-[acyl-carrier-protein] dehydratase (n-C12:0) | (R)-3-Hydroxydodecanoyl-[acyl-carrier protein] -> H2O + trans-Dodec-2-enoyl-[acyl-carrier protein] | cytosol | 4.2.1.59 | - | -
enoyl-[acyl-carrier-protein] reductase (NADH) (n-C12:0) | H+ + NADH + trans-Dodec-2-enoyl-[acyl-carrier protein] -> Dodecanoyl-ACP (n-C12:0ACP) + NAD+ | cytosol | 1.3.1.9 | SOU_RS05360 | -
3-oxoacyl-[acyl-carrier-protein] synthase (n-C14:0) | Dodecanoyl-ACP (n-C12:0ACP) + H+ + Malonyl-[acyl-carrier protein] -> 3-Oxotetradecanoyl-[acyl-carrier protein] + acyl carrier protein + CO2 | cytosol | 2.3.1.41 | (SOU_RS17290 or SOU_RS05365) and SOU_RS17315 | -
3-oxoacyl-[acyl-carrier-protein] reductase (n-C14:0) | 3-Oxotetradecanoyl-[acyl-carrier protein] + H+ + NADPH <-> (R)-3-Hydroxytetradecanoyl-[acyl-carrier protein] + NADP+ | cytosol | 1.1.1.100 | SOU_RS17295 | -
3-hydroxyacyl-[acyl-carrier-protein] dehydratase (n-C14:0) | (R)-3-Hydroxytetradecanoyl-[acyl-carrier protein] -> H2O + trans-Tetradec-2-enoyl-[acyl-carrier protein] | cytosol | 4.2.1.59 | - | -
enoyl-[acyl-carrier-protein] reductase (NADH) (n-C14:0) | H+ + NADH + trans-Tetradec-2-enoyl-[acyl-carrier protein] -> Myristoyl-ACP (n-C14:0ACP) + NAD+ | cytosol | 1.3.1.9 | SOU_RS05360 | -
3-oxoacyl-[acyl-carrier-protein] synthase (n-C16:0) | H+ + Malonyl-[acyl-carrier protein] + Myristoyl-ACP (n-C14:0ACP) -> 3-Oxohexadecanoyl-[acyl-carrier protein] + acyl carrier protein + CO2 | cytosol | 2.3.1.41 | (SOU_RS05365 or SOU_RS17290) and SOU_RS17315 | -
3-oxoacyl-[acyl-carrier-protein] reductase (n-C16:0) | 3-Oxohexadecanoyl-[acyl-carrier protein] + H+ + NADPH <-> R-3-hydroxypalmitoyl-[acyl-carrier protein] + NADP+ | cytosol | 1.1.1.100 | SOU_RS17295 | -
3-hydroxyacyl-[acyl-carrier-protein] dehydratase (n-C16:0) | R-3-hydroxypalmitoyl-[acyl-carrier protein] -> H2O + trans-Hexadec-2-enoyl-[acyl-carrier protein] | cytosol | 4.2.1.59 | - | -
enoyl-[acyl-carrier-protein] reductase (NADH) (n-C16:0) | H+ + NADH + trans-Hexadec-2-enoyl-[acyl-carrier protein] -> NAD+ + Palmitoyl-ACP (n-C16:0ACP) | cytosol | 1.3.1.9 | SOU_RS05360 | -
3-oxoacyl-[acyl-carrier-protein] synthase (n-C18:0) | H+ + Malonyl-[acyl-carrier protein] + Palmitoyl-ACP (n-C16:0ACP) -> 3-Oxooctadecanoyl-[acyl-carrier protein] + acyl carrier protein + CO2 | cytosol | 2.3.1.41 | SOU_RS17315 and (SOU_RS05365 or SOU_RS17290) | -
3-oxoacyl-[acyl-carrier-protein] reductase (n-C18:0) | 3-Oxooctadecanoyl-[acyl-carrier protein] + H+ + NADPH <-> (R)-3-Hydroxyoctadecanoyl-[acyl-carrier protein] + NADP+ | cytosol | 1.1.1.100 | SOU_RS17295 | -
3-hydroxyacyl-[acyl-carrier-protein] dehydratase (n-C18:0) | (R)-3-Hydroxyoctadecanoyl-[acyl-carrier protein] -> H2O + trans-octadec-2-enoyl-[acyl-carrier protein] | cytosol | 4.2.1.59 | - | -
enoyl-[acyl-carrier-protein] reductase (NADH) (n-C18:0) | H+ + NADH + trans-octadec-2-enoyl-[acyl-carrier protein] -> NAD+ + Octadecanoyl-ACP (n-C18:0ACP) | cytosol | 1.3.1.9 | SOU_RS05360 | -

Genes: SOU_RS17295, SOU_RS17290, SOU_RS05365, SOU_RS17315, SOU_RS05360, SOU_RS06175

Subsystem: Fatty acid synthesis